Vitamin B12 metabolism in Streptococcus mutans GS 5
Subsystem of AGORA2 Streptococcus mutans GS 5, a genome-scale metabolic model of Streptococcus mutans GS 5, version 2.01. It holds 11 reactions and 1 gene.

1. adenosylcobyric acid synthase (glutamine-hydrolysing) (ADCYRS), EC 6.3.5.10
   Adenosyl cobyrinate diamide + 4 ATP + 4 L-glutamine + 4 H2O => adenosyl-cobyric acid + 4 ADP + 4 L-glutamate + 4 H+ + 4 phosphate  (cytosol)
   Genes: 1198676.3.1302.peg

2. Cobinamide adenyltransferase (CBIAT), EC 2.5.1.17
   ATP + Cobinamide + H+ <=> Adenosyl cobinamide + triphosphate(5-)  (cytosol)

3. Adenosyl cobinamide kinase (ADOCBIK), EC 2.7.1.156
   Adenosyl cobinamide + ATP => Adenosyl cobinamide phosphate + ADP + H+  (cytosol)

4. Adenosyl cobinamide phosphate guanyltransferase (ACBIPGT), EC 2.7.1.156
   Adenosyl cobinamide phosphate + GTP + H+ => Adenosine-GDP-cobinamide + Diphosphate  (cytosol)

5. Adenosylcobalamin 5-phosphate synthase (ADOCBLS), EC 3.1.3.73
   Adenosine-GDP-cobinamide + N1-(alpha-D-ribosyl)-5,6-dimethylbenzimidazole => Adenosylcobalamin + GMP + H+  (cytosol)

6. Oxygen Independent coproporphyrinogen-III oxidase (CPPPGO2), EC 1.3.99.22
   2 S-Adenosyl-L-methionine + Coproporphyrinogen III => 2 CO2 + 2 5-Deoxyadenosine + 2 L-methionine + Protoporphyrinogen IX  (cytosol)

7. protoporphyrinogen oxidase (anaerobic) (PPPGO3), EC 1.3.3.4
   3 Fumarate + Protoporphyrinogen IX => Protoporphyrin + 3 Succinate  (cytosol)

8. alpha-ribazole 5-phosphate phosphatase (RZ5PP), EC 3.1.3.-
   N1-(5-Phospho-alpha-D-ribosyl)-5,6-dimethylbenzimidazole + H2O => phosphate + N1-(alpha-D-ribosyl)-5,6-dimethylbenzimidazole  (cytosol)

9. uroporphyrinogen methyltransferase (UPP3MT), EC 2.1.1.107
   2 S-Adenosyl-L-methionine + Uroporphyrinogen III => 2 S-Adenosyl-L-homocysteine + dihydrosirohydrochlorin + H+  (cytosol)

10. sirohydrochlorin dehydrogenase (NAD) (SHCHD2), EC 1.3.1.76, 2.1.1.107
   dihydrosirohydrochlorin + NAD+ => H+ + NADH + sirohydrochlorin  (cytosol)

11. sirohydrochlorin ferrochelatase (SHCHF), EC 2.1.1.107, 1.3.1.76, 4.99.1.4
   Fe2+ + sirohydrochlorin => 3 H+ + Siroheme  (cytosol)